L-arginine biosynthesis IV (archaebacteria) in Pseudomonas putida KT2440
Subsystem of RA11 (SystemsBioinformatics/pub-data), a genome-scale metabolic model of Pseudomonas putida KT2440. It holds 5 reactions and 7 genes.

reaction | equation | compartment | EC | gene rule | PMID
CARBPSYN-RXN: carbamoyl phosphate synthase;carbamoyl-phosphate synthetase;glutamine-dependent carbamoyl-phosphate synthase;carbamoyl-phosphate synthase (glutamine-hydrolysing);carbamoyl phosphate synthetase | 2 ATP + L-glutamine + hydrogencarbonate + H2O => 2 ADP + carbamoyl phosphate + L-glutamate + 2 H+ + phosphate | system | 6.3.5.5 | PP_4723 or PP_4724 | -
ORNCARBAMTRANSFER-RXN: ornithine carbamoyltransferase;ornithine carbamoyltransferase, catabolic;L-ornithine carbamoyltransferase | carbamoyl phosphate + L-ornithine <=> L-citrulline + H+ + phosphate | system | 2.1.3.3 | PP_1000 or PP_1079 | -
ARGSUCCINSYN-RXN: argininosuccinate synthase;arginosuccinate synthetase | ATP + L-aspartate + L-citrulline => AMP + L-arginino-succinate + diphosphate + H+ | system | 6.3.4.5 | PP_1088 | -
ARGSUCCINLYA-RXN: argininosuccinate lyase;argininosuccinase | L-arginino-succinate <=> L-arginine + fumarate | system | 4.3.2.1 | PP_0184 | -
RXN-15006: [LysW]-L-glutamate 5-phosphate reductase | C-terminal-gamma-(5-phospho-L-glutamyl )-L-glutamate group + NADPH + H+ => C-terminal-gamma-(L-glutamyl 5-semialdehyde)-L-glutamyl group + NADP+ + phosphate | system | 1.2.1.38 | PP_0432 | -

Genes: PP_4723, PP_4724, PP_0184, PP_0432, PP_1000, PP_1079, PP_1088